One subsystem of ecModel (SysBioChalmers/EnzymeConstrained_humanModels), a genome-scale metabolic model of Homo sapiens: 916 reactions and 56 genes (part 4 of 6).

reaction | equation | compartment | EC | gene rule | PMID
Production of Dodecanoylcarnitine (No2) | 0.0057438 prot_Q8TCG5 [extracellular] + pmet_C120CPT1 [cytosol] => CoA [cytosol] + Lauroyl Carnitine [cytosol] | several | - | CPT1C | -
Production of Dodecanoylcarnitine (No3) | 0.0057438 prot_Q92523 [extracellular] + pmet_C120CPT1 [cytosol] => CoA [cytosol] + Lauroyl Carnitine [cytosol] | several | - | CPT1B | -
Production of 3-Ohdecanoylcarnitinec (reversible) (No2) | 0.0057438 prot_Q8TCG5 [extracellular] + pmet_C10OHc_REV [cytosol] => L-carnitine [cytosol] + (S)-hydroxydecanoyl-CoA [cytosol] | several | - | CPT1C | -
Production of 3-Ohdecanoylcarnitinec (reversible) (No3) | 0.0057438 prot_Q92523 [extracellular] + pmet_C10OHc_REV [cytosol] => L-carnitine [cytosol] + (S)-hydroxydecanoyl-CoA [cytosol] | several | - | CPT1B | -
Production of 3-Ohdecanoylcarnitinec (No2) | 0.0057438 prot_Q8TCG5 [extracellular] + pmet_C10OHc [cytosol] => CoA [cytosol] + 3-Hydroxydecanoylcarnitine [cytosol] | several | - | CPT1C | -
Production of 3-Ohdecanoylcarnitinec (No3) | 0.0057438 prot_Q92523 [extracellular] + pmet_C10OHc [cytosol] => CoA [cytosol] + 3-Hydroxydecanoylcarnitine [cytosol] | several | - | CPT1B | -
Production of Sebacoylcarnitine (reversible) (No2) | 0.0057438 prot_Q8TCG5 [extracellular] + pmet_C10DCc_REV [cytosol] => L-carnitine [cytosol] + Sebacoyl Coenzyme A [cytosol] | several | - | CPT1C | -
Production of Sebacoylcarnitine (reversible) (No3) | 0.0057438 prot_Q92523 [extracellular] + pmet_C10DCc_REV [cytosol] => L-carnitine [cytosol] + Sebacoyl Coenzyme A [cytosol] | several | - | CPT1B | -
Production of Sebacoylcarnitine (No2) | 0.0057438 prot_Q8TCG5 [extracellular] + pmet_C10DCc [cytosol] => CoA [cytosol] + Sebacoyl Carnitine [cytosol] | several | - | CPT1C | -
Production of Sebacoylcarnitine (No3) | 0.0057438 prot_Q92523 [extracellular] + pmet_C10DCc [cytosol] => CoA [cytosol] + Sebacoyl Carnitine [cytosol] | several | - | CPT1B | -
Production of Decanoylcarnitine (reversible) (No2) | 0.0057438 prot_Q8TCG5 [extracellular] + pmet_C100CPT1_REV [cytosol] => decanoyl-CoA [cytosol] + L-carnitine [cytosol] | several | - | CPT1C | -
Production of Decanoylcarnitine (reversible) (No3) | 0.0057438 prot_Q92523 [extracellular] + pmet_C100CPT1_REV [cytosol] => decanoyl-CoA [cytosol] + L-carnitine [cytosol] | several | - | CPT1B | -
Production of Decanoylcarnitine (No2) | 0.0057438 prot_Q8TCG5 [extracellular] + pmet_C100CPT1 [cytosol] => CoA [cytosol] + Decanoyl Carnitine [cytosol] | several | - | CPT1C | -
Production of Decanoylcarnitine (No3) | 0.0057438 prot_Q92523 [extracellular] + pmet_C100CPT1 [cytosol] => CoA [cytosol] + Decanoyl Carnitine [cytosol] | several | - | CPT1B | -
Carnitine Fatty-Acyl Transferase (reversible) (No2) | 0.0057438 prot_Q8TCG5 [extracellular] + pmet_RTOTALCRNCPT1_REV [cytosol] => L-carnitine [cytosol] + R Total Coenzyme A [cytosol] | several | - | CPT1C | -
Carnitine Fatty-Acyl Transferase (reversible) (No3) | 0.0057438 prot_Q92523 [extracellular] + pmet_RTOTALCRNCPT1_REV [cytosol] => L-carnitine [cytosol] + R Total Coenzyme A [cytosol] | several | - | CPT1B | -
Carnitine Fatty-Acyl Transferase (No2) | 0.0057438 prot_Q8TCG5 [extracellular] + pmet_RTOTALCRNCPT1 [cytosol] => CoA [cytosol] + R Total Carnitine [cytosol] | several | - | CPT1C | -
Carnitine Fatty-Acyl Transferase (No3) | 0.0057438 prot_Q92523 [extracellular] + pmet_RTOTALCRNCPT1 [cytosol] => CoA [cytosol] + R Total Carnitine [cytosol] | several | - | CPT1B | -
Carnitine Fatty-Acyl Transferase (reversible) (No2) | 0.0057438 prot_Q8TCG5 [extracellular] + pmet_RTOTAL3CRNCPT1_REV [cytosol] => L-carnitine [cytosol] + R Total 3 Coenzyme A [cytosol] | several | - | CPT1C | -
Carnitine Fatty-Acyl Transferase (reversible) (No3) | 0.0057438 prot_Q92523 [extracellular] + pmet_RTOTAL3CRNCPT1_REV [cytosol] => L-carnitine [cytosol] + R Total 3 Coenzyme A [cytosol] | several | - | CPT1B | -
Carnitine Fatty-Acyl Transferase (No2) | 0.0057438 prot_Q8TCG5 [extracellular] + pmet_RTOTAL3CRNCPT1 [cytosol] => CoA [cytosol] + R Total 3 Carnitine [cytosol] | several | - | CPT1C | -
Carnitine Fatty-Acyl Transferase (No3) | 0.0057438 prot_Q92523 [extracellular] + pmet_RTOTAL3CRNCPT1 [cytosol] => CoA [cytosol] + R Total 3 Carnitine [cytosol] | several | - | CPT1B | -
Carnitine Fatty-Acyl Transferase (reversible) (No2) | 0.0057438 prot_Q8TCG5 [extracellular] + pmet_RTOTAL2CRNCPT1_REV [cytosol] => L-carnitine [cytosol] + R Total 2 Coenzyme A [cytosol] | several | - | CPT1C | -
Carnitine Fatty-Acyl Transferase (reversible) (No3) | 0.0057438 prot_Q92523 [extracellular] + pmet_RTOTAL2CRNCPT1_REV [cytosol] => L-carnitine [cytosol] + R Total 2 Coenzyme A [cytosol] | several | - | CPT1B | -
Carnitine Fatty-Acyl Transferase (No2) | 0.0057438 prot_Q8TCG5 [extracellular] + pmet_RTOTAL2CRNCPT1 [cytosol] => CoA [cytosol] + R Total 2 Carnitine [cytosol] | several | - | CPT1C | -
Carnitine Fatty-Acyl Transferase (No3) | 0.0057438 prot_Q92523 [extracellular] + pmet_RTOTAL2CRNCPT1 [cytosol] => CoA [cytosol] + R Total 2 Carnitine [cytosol] | several | - | CPT1B | -
Carnitine O-Palmitoyltransferase (reversible) (No2) | 0.0057438 prot_Q8TCG5 [extracellular] + pmet_LNLNCACPT1_REV [cytosol] => L-carnitine [cytosol] + linolenoyl-CoA [cytosol] | several | - | CPT1C | -
Carnitine O-Palmitoyltransferase (reversible) (No3) | 0.0057438 prot_Q92523 [extracellular] + pmet_LNLNCACPT1_REV [cytosol] => L-carnitine [cytosol] + linolenoyl-CoA [cytosol] | several | - | CPT1B | -
Carnitine O-Palmitoyltransferase (No2) | 0.0057438 prot_Q8TCG5 [extracellular] + pmet_LNLNCACPT1 [cytosol] => CoA [cytosol] + Alpha-Linolenyl Carnitine [cytosol] | several | - | CPT1C | -
Carnitine O-Palmitoyltransferase (No3) | 0.0057438 prot_Q92523 [extracellular] + pmet_LNLNCACPT1 [cytosol] => CoA [cytosol] + Alpha-Linolenyl Carnitine [cytosol] | several | - | CPT1B | -
Carnitine O-Palmitoyltransferase (reversible) (No2) | 0.0057438 prot_Q8TCG5 [extracellular] + pmet_ELAIDCPT1_REV [cytosol] => (2E)-octadecenoyl-CoA [cytosol] + L-carnitine [cytosol] | several | - | CPT1C | -
Carnitine O-Palmitoyltransferase (reversible) (No3) | 0.0057438 prot_Q92523 [extracellular] + pmet_ELAIDCPT1_REV [cytosol] => (2E)-octadecenoyl-CoA [cytosol] + L-carnitine [cytosol] | several | - | CPT1B | -
Carnitine O-Palmitoyltransferase (No2) | 0.0057438 prot_Q8TCG5 [extracellular] + pmet_ELAIDCPT1 [cytosol] => (9E)-octadecenoylcarnitine [cytosol] + CoA [cytosol] | several | - | CPT1C | -
Carnitine O-Palmitoyltransferase (No3) | 0.0057438 prot_Q92523 [extracellular] + pmet_ELAIDCPT1 [cytosol] => (9E)-octadecenoylcarnitine [cytosol] + CoA [cytosol] | several | - | CPT1B | -
Transport of Octadecenoyl Coenzyme A into Mitochondrial Matrix (reversible) (No2) | 0.0057438 prot_Q8TCG5 [extracellular] + pmet_C181CPT1_REV [cytosol] => L-carnitine [cytosol] + oleoyl-CoA [cytosol] | several | - | CPT1C | -
Transport of Octadecenoyl Coenzyme A into Mitochondrial Matrix (reversible) (No3) | 0.0057438 prot_Q92523 [extracellular] + pmet_C181CPT1_REV [cytosol] => L-carnitine [cytosol] + oleoyl-CoA [cytosol] | several | - | CPT1B | -
Transport of Octadecenoyl Coenzyme A into Mitochondrial Matrix (No2) | 0.0057438 prot_Q8TCG5 [extracellular] + pmet_C181CPT1 [cytosol] => CoA [cytosol] + octadecenoylcarnitine(5) [cytosol] | several | - | CPT1C | -
Transport of Octadecenoyl Coenzyme A into Mitochondrial Matrix (No3) | 0.0057438 prot_Q92523 [extracellular] + pmet_C181CPT1 [cytosol] => CoA [cytosol] + octadecenoylcarnitine(5) [cytosol] | several | - | CPT1B | -
Carnitine O-Palmitoyltransferase (reversible) (No2) | 0.0057438 prot_Q8TCG5 [extracellular] + pmet_C161CPT12_REV [cytosol] => L-carnitine [cytosol] + (2E)-hexadecenoyl-CoA [cytosol] | several | - | CPT1C | -
Carnitine O-Palmitoyltransferase (reversible) (No3) | 0.0057438 prot_Q92523 [extracellular] + pmet_C161CPT12_REV [cytosol] => L-carnitine [cytosol] + (2E)-hexadecenoyl-CoA [cytosol] | several | - | CPT1B | -
Carnitine O-Palmitoyltransferase (No2) | 0.0057438 prot_Q8TCG5 [extracellular] + pmet_C161CPT12 [cytosol] => CoA [cytosol] + hexadecenoylcarnitine(9) [cytosol] | several | - | CPT1C | -
Carnitine O-Palmitoyltransferase (No3) | 0.0057438 prot_Q92523 [extracellular] + pmet_C161CPT12 [cytosol] => CoA [cytosol] + hexadecenoylcarnitine(9) [cytosol] | several | - | CPT1B | -
Production of Isovalerylcarnitine (reversible) (No2) | 0.0057438 prot_Q8TCG5 [extracellular] + pmet_C50CPT1_REV [cytosol] => L-carnitine [cytosol] + isovaleryl-CoA [cytosol] | several | - | CPT1C | -
Production of Isovalerylcarnitine (reversible) (No3) | 0.0057438 prot_Q92523 [extracellular] + pmet_C50CPT1_REV [cytosol] => L-carnitine [cytosol] + isovaleryl-CoA [cytosol] | several | - | CPT1B | -
Production of Isovalerylcarnitine (No2) | 0.0057438 prot_Q8TCG5 [extracellular] + pmet_C50CPT1 [cytosol] => CoA [cytosol] + Isovaleryl Carnitine [cytosol] | several | - | CPT1C | -
Production of Isovalerylcarnitine (No3) | 0.0057438 prot_Q92523 [extracellular] + pmet_C50CPT1 [cytosol] => CoA [cytosol] + Isovaleryl Carnitine [cytosol] | several | - | CPT1B | -
Activation of Succinate | ATP + CoA + succinate => AMP + PPi + succinyl-CoA | cytosol | - | - | -
Aldehyde Dehydrogenase (Pristanal, NAD) (No1) | H2O [cytosol] + NAD+ [cytosol] + 2(S)-pristanal [cytosol] + 7.9365e-05 prot_P51648 [extracellular] => 2 H+ [cytosol] + NADH [cytosol] + pristanic acid [cytosol] | several | - | ALDH3A2 | -
Fatty-Acid- Coenzyme A Ligase (No1) | ATP [cytosol] + CoA [cytosol] + pristanic acid [cytosol] + 0.0095785 prot_O14975 [extracellular] => AMP [cytosol] + PPi [cytosol] + Pristanoyl Coenzyme A [cytosol] | several | - | SLC27A2 | -
Beta Oxidation of Long Chain Fatty Acid (Odd Chain) (No1) | 7 CoA [mitochondria] + 7 FAD [mitochondria] + 7 H2O [mitochondria] + heptadecanoyl-CoA [mitochondria] + 7 NAD+ [mitochondria] + 1.4468e-05 prot_P11310 [extracellular] => 7 acetyl-CoA [mitochondria] + 7 FADH2 [mitochondria] + 7 H+ [mitochondria] + 7 NADH [mitochondria] + propanoyl-CoA [mitochondria] | several | - | ACADM | -
Beta Oxidation of Fatty Acid (arm) | 5 CoA + 3 FAD + 5 H2O + linoleoyl-CoA + 5 NAD+ => pmet_FAOXC182806m | mitochondria | - | ACADM or ACADS | -
Beta Oxidation of Fatty Acid (No1) | 1.4468e-05 prot_P11310 [extracellular] + pmet_FAOXC182806m [mitochondria] => 5 acetyl-CoA [mitochondria] + 3 FADH2 [mitochondria] + 5 H+ [mitochondria] + 5 NADH [mitochondria] + octanoyl-CoA [mitochondria] | several | - | ACADM | -
Beta Oxidation of Fatty Acid (No2) | 6.825e-06 prot_P16219 [extracellular] + pmet_FAOXC182806m [mitochondria] => 5 acetyl-CoA [mitochondria] + 3 FADH2 [mitochondria] + 5 H+ [mitochondria] + 5 NADH [mitochondria] + octanoyl-CoA [mitochondria] | several | - | ACADS | -
Beta Oxidation of Fatty Acid (arm) | (6Z,9Z)-octadecadienoyl-CoA + 5 CoA + 3 FAD + 5 H2O + 5 NAD+ => pmet_FAOXC18280m | mitochondria | - | ACADM or ACADS | -
Beta Oxidation of Fatty Acid (No1) | 1.4468e-05 prot_P11310 [extracellular] + pmet_FAOXC18280m [mitochondria] => 5 acetyl-CoA [mitochondria] + 3 FADH2 [mitochondria] + 5 H+ [mitochondria] + 5 NADH [mitochondria] + octanoyl-CoA [mitochondria] | several | - | ACADM | -
Beta Oxidation of Fatty Acid (No2) | 6.825e-06 prot_P16219 [extracellular] + pmet_FAOXC18280m [mitochondria] => 5 acetyl-CoA [mitochondria] + 3 FADH2 [mitochondria] + 5 H+ [mitochondria] + 5 NADH [mitochondria] + octanoyl-CoA [mitochondria] | several | - | ACADS | -
Beta Oxidation of Long Chain Fatty Acid (arm) | CoA + eicosanoyl-CoA + FAD + H2O + NAD+ => pmet_FAOXC200180m | mitochondria | - | ACADM or ACADS | -
Beta Oxidation of Long Chain Fatty Acid (No1) | 1.4468e-05 prot_P11310 [extracellular] + pmet_FAOXC200180m [mitochondria] => acetyl-CoA [mitochondria] + FADH2 [mitochondria] + H+ [mitochondria] + NADH [mitochondria] + stearoyl-CoA [mitochondria] | several | - | ACADM | -
Beta Oxidation of Long Chain Fatty Acid (arm) | CoA + FAD + H2O + NAD+ + stearoyl-CoA => pmet_FAOXC180 | mitochondria | - | ACADM or ACADS | -
Beta Oxidation of Long Chain Fatty Acid (No1) | 1.4468e-05 prot_P11310 [extracellular] + pmet_FAOXC180 [mitochondria] => acetyl-CoA [mitochondria] + FADH2 [mitochondria] + H+ [mitochondria] + NADH [mitochondria] + palmitoyl-CoA [mitochondria] | several | - | ACADM | -
Beta Oxidation of Long Chain Fatty Acid (No2) | 6.825e-06 prot_P16219 [extracellular] + pmet_FAOXC180 [mitochondria] => acetyl-CoA [mitochondria] + FADH2 [mitochondria] + H+ [mitochondria] + NADH [mitochondria] + palmitoyl-CoA [mitochondria] | several | - | ACADS | -
Fatty Acid Beta Oxidation (C18->C18Oh), Mitochondrial (No1) | FAD [mitochondria] + H2O [mitochondria] + stearoyl-CoA [mitochondria] + 2.3837e-06 prot_P49748 [extracellular] + 2.3837e-06 prot_P40939 [extracellular] => FADH2 [mitochondria] + (S)-3-Hydroxyoctadecanoyl Coenzyme A [mitochondria] | several | - | ACADVL and HADHA | -
Beta Oxidation of Long Chain Fatty Acid (No2) | 6.825e-06 prot_P16219 [extracellular] + pmet_FAOXC200180m [mitochondria] => acetyl-CoA [mitochondria] + FADH2 [mitochondria] + H+ [mitochondria] + NADH [mitochondria] + stearoyl-CoA [mitochondria] | several | - | ACADS | -
Beta Oxidation of Fatty Acid (arm) | CoA + dihomo-gamma-linolenoyl-CoA + FAD + H2O + NAD+ => pmet_FAOXC2031836m | mitochondria | - | ACADM or ACADS | -
Beta Oxidation of Fatty Acid (No1) | 1.4468e-05 prot_P11310 [extracellular] + pmet_FAOXC2031836m [mitochondria] => acetyl-CoA [mitochondria] + FADH2 [mitochondria] + gamma-linolenoyl-CoA [mitochondria] + H+ [mitochondria] + NADH [mitochondria] | several | - | ACADM | -
Beta Oxidation of Fatty Acid (arm) | 5 CoA + gamma-linolenoyl-CoA + 5 H2O + 5 NAD+ + 2 O2 => pmet_FAOXC183806m | mitochondria | - | ACADM or ACADS | -
Beta Oxidation of Fatty Acid (No1) | 1.4468e-05 prot_P11310 [extracellular] + pmet_FAOXC183806m [mitochondria] => 5 acetyl-CoA [mitochondria] + 5 H+ [mitochondria] + 2 H2O2 [mitochondria] + 5 NADH [mitochondria] + octanoyl-CoA [mitochondria] | several | - | ACADM | -
Beta Oxidation of Fatty Acid (No2) | 6.825e-06 prot_P16219 [extracellular] + pmet_FAOXC183806m [mitochondria] => 5 acetyl-CoA [mitochondria] + 5 H+ [mitochondria] + 2 H2O2 [mitochondria] + 5 NADH [mitochondria] + octanoyl-CoA [mitochondria] | several | - | ACADS | -
Fatty Acid Beta Oxidation (C18:3->C16:3), Mitochondrial (No1) | CoA [mitochondria] + FAD [mitochondria] + gamma-linolenoyl-CoA [mitochondria] + H2O [mitochondria] + NAD+ [mitochondria] + 6.825e-06 prot_P49748 [extracellular] + 6.825e-06 prot_P40939 [extracellular] + 6.825e-06 prot_P55084 [extracellular] => acetyl-CoA [mitochondria] + FADH2 [mitochondria] + H+ [mitochondria] + NADH [mitochondria] + 4,7,10-Hexadecatrienoyl Coenzyme A [mitochondria] | several | - | ACADVL and HADHA and HADHB | -
Fatty Acid Beta Oxidation (C16:3->C16:4), Mitochondrial (No1) | FAD [mitochondria] + 4,7,10-Hexadecatrienoyl Coenzyme A [mitochondria] + 6.825e-06 prot_P49748 [extracellular] => FADH2 [mitochondria] + 2,4,7,10-Hexadecatetraenoyl Coenzyme A [mitochondria] | several | - | ACADVL | -
Fatty Acid Beta Oxidation (C16:4->C16:3), Mitochondrial (No1) | H+ [mitochondria] + NADPH [mitochondria] + 2,4,7,10-Hexadecatetraenoyl Coenzyme A [mitochondria] + 2.924e-05 prot_Q16698 [extracellular] => NADP+ [mitochondria] + 3,7,10-Hexadecatrienoyl Coenzyme A [mitochondria] | several | - | DECR1 | -
Isomerization (C16:3), Mitochondrial (No1) | 3,7,10-Hexadecatrienoyl Coenzyme A [mitochondria] + 1.0175e-05 prot_P42126 [extracellular] => 2,7,10-Hexadecatrienoyl Coenzyme A [mitochondria] | several | - | ECI1 | -
Fatty Acid Beta Oxidation (C16:3->C14:2), Mitochondrial (No1) | CoA [mitochondria] + H2O [mitochondria] + NAD+ [mitochondria] + 2,7,10-Hexadecatrienoyl Coenzyme A [mitochondria] + 1.8769e-05 prot_P40939 [extracellular] + 1.8769e-05 prot_P55084 [extracellular] => acetyl-CoA [mitochondria] + H+ [mitochondria] + NADH [mitochondria] + 5,8-Tetradecadienoyl Coenzyme A [mitochondria] | several | - | HADHA and HADHB | -
Fatty Acid Beta Oxidation (C14:2->C12:2), Mitochondrial (No1) | CoA [mitochondria] + FAD [mitochondria] + H2O [mitochondria] + NAD+ [mitochondria] + 5,8-Tetradecadienoyl Coenzyme A [mitochondria] + 6.825e-06 prot_P49748 [extracellular] + 6.825e-06 prot_P40939 [extracellular] + 6.825e-06 prot_P55084 [extracellular] => acetyl-CoA [mitochondria] + FADH2 [mitochondria] + H+ [mitochondria] + NADH [mitochondria] + 3,6-Dodecadienoyl Coenzyme A [mitochondria] | several | - | ACADVL and HADHA and HADHB | -
Isomerization (C12:2), Mitochondrial (No1) | 3,6-Dodecadienoyl Coenzyme A [mitochondria] + 1.0175e-05 prot_P42126 [extracellular] => 2,6-Dodecadienoyl Coenzyme A [mitochondria] | several | - | ECI1 | -
Fatty Acid Beta Oxidation (C12:2->C10:1), Mitochondrial (No1) | CoA [mitochondria] + H2O [mitochondria] + NAD+ [mitochondria] + 2,6-Dodecadienoyl Coenzyme A [mitochondria] + 1.5288e-07 prot_P30084 [extracellular] + 1.5288e-07 prot_Q16836 [extracellular] + 1.5288e-07 prot_P42765 [extracellular] => 4-cis-decenoyl-CoA [mitochondria] + acetyl-CoA [mitochondria] + H+ [mitochondria] + NADH [mitochondria] | several | - | ECHS1 and HADH and ACAA2 | -
Acyl Coenzyme A Oxidase (No1) | 4-cis-decenoyl-CoA [mitochondria] + O2 [mitochondria] + 12.8601 prot_Q15067 [extracellular] => 2-trans-4-cis-decadienoyl-CoA [mitochondria] + H2O2 [mitochondria] | several | - | ACOX1 | -
Reduction (C10:2->C10:1), Mitochondrial (No1) | 2-trans-4-cis-decadienoyl-CoA [mitochondria] + H+ [mitochondria] + NADPH [mitochondria] + 2.924e-05 prot_Q16698 [extracellular] => NADP+ [mitochondria] + trans-3-decenoyl-CoA [mitochondria] | several | - | DECR1 | -
Beta Oxidation of Fatty Acid (No2) | 6.825e-06 prot_P16219 [extracellular] + pmet_FAOXC2031836m [mitochondria] => acetyl-CoA [mitochondria] + FADH2 [mitochondria] + gamma-linolenoyl-CoA [mitochondria] + H+ [mitochondria] + NADH [mitochondria] | several | - | ACADS | -
Beta Oxidation Fatty Acid (arm) | (8Z,11Z,14Z,17Z)-eicosatetraenoyl-CoA + CoA + FAD + H2O + NAD+ => pmet_FAOXC204184m | mitochondria | - | ACADM or ACADS | -
Beta Oxidation Fatty Acid (No1) | 1.4468e-05 prot_P11310 [extracellular] + pmet_FAOXC204184m [mitochondria] => (6Z,9Z,12Z,15Z)-octadecatetraenoyl-CoA [mitochondria] + acetyl-CoA [mitochondria] + FADH2 [mitochondria] + H+ [mitochondria] + NADH [mitochondria] | several | - | ACADM | -
Beta Oxidation of Fatty Acid (arm) | (6Z,9Z,12Z,15Z)-octadecatetraenoyl-CoA + 5 CoA + FAD + 5 H2O + 5 NAD+ => pmet_FAOXC18480m | mitochondria | - | ACADM or ACADS | -
Beta Oxidation of Fatty Acid (No1) | 1.4468e-05 prot_P11310 [extracellular] + pmet_FAOXC18480m [mitochondria] => 5 acetyl-CoA [mitochondria] + FADH2 [mitochondria] + 5 H+ [mitochondria] + 5 NADH [mitochondria] + octanoyl-CoA [mitochondria] | several | - | ACADM | -
Beta Oxidation of Fatty Acid (No2) | 6.825e-06 prot_P16219 [extracellular] + pmet_FAOXC18480m [mitochondria] => 5 acetyl-CoA [mitochondria] + FADH2 [mitochondria] + 5 H+ [mitochondria] + 5 NADH [mitochondria] + octanoyl-CoA [mitochondria] | several | - | ACADS | -
Fatty Acid Beta Oxidation (C18:4->C16:4), Mitochondrial (No1) | (6Z,9Z,12Z,15Z)-octadecatetraenoyl-CoA [mitochondria] + CoA [mitochondria] + FAD [mitochondria] + H2O [mitochondria] + NAD+ [mitochondria] + 6.825e-06 prot_P49748 [extracellular] + 6.825e-06 prot_P40939 [extracellular] + 6.825e-06 prot_P55084 [extracellular] => acetyl-CoA [mitochondria] + FADH2 [mitochondria] + H+ [mitochondria] + NADH [mitochondria] + 4,7,10,13-Hexadecatetraenoyl Coenzyme A [mitochondria] | several | - | ACADVL and HADHA and HADHB | -
Fatty Acid Beta Oxidation (C16:4->C16:5), Mitochondrial (No1) | FAD [mitochondria] + 4,7,10,13-Hexadecatetraenoyl Coenzyme A [mitochondria] + 6.825e-06 prot_P49748 [extracellular] => FADH2 [mitochondria] + 2,4,7,10,13-Hexadecapentaenoyl Coenzyme A [mitochondria] | several | - | ACADVL | -
Fatty Acid Beta Oxidation (C16:5->C16:4), Mitochondrial (No1) | H+ [mitochondria] + NADPH [mitochondria] + 2,4,7,10,13-Hexadecapentaenoyl Coenzyme A [mitochondria] + 2.924e-05 prot_Q16698 [extracellular] => NADP+ [mitochondria] + 3,7,10,13-Hexadecatetraenoyl Coenzyme A [mitochondria] | several | - | DECR1 | -
Isomerization (C16:4), Mitochondrial (No1) | 3,7,10,13-Hexadecatetraenoyl Coenzyme A [mitochondria] + 1.0175e-05 prot_P42126 [extracellular] => 2,7,10,13-Hexadecatetraenoyl Coenzyme A [mitochondria] | several | - | ECI1 | -
Fatty Acid Beta Oxidation (C16:4->C14:3), Mitochondrial (No1) | CoA [mitochondria] + H2O [mitochondria] + NAD+ [mitochondria] + 2,7,10,13-Hexadecatetraenoyl Coenzyme A [mitochondria] + 1.8769e-05 prot_P40939 [extracellular] + 1.8769e-05 prot_P55084 [extracellular] => acetyl-CoA [mitochondria] + H+ [mitochondria] + NADH [mitochondria] + 5,8,11-Tetradecatrienoyl Coenzyme A [mitochondria] | several | - | HADHA and HADHB | -
Beta Oxidation Fatty Acid (No2) | 6.825e-06 prot_P16219 [extracellular] + pmet_FAOXC204184m [mitochondria] => (6Z,9Z,12Z,15Z)-octadecatetraenoyl-CoA [mitochondria] + acetyl-CoA [mitochondria] + FADH2 [mitochondria] + H+ [mitochondria] + NADH [mitochondria] | several | - | ACADS | -
Beta Oxidation of Long Chain Fatty Acid (arm) | (7Z,10Z,13Z,16Z)-docosatetraenoyl-CoA + CoA + FAD + H2O + NAD+ => pmet_FAOXC2242046m | mitochondria | - | ACADM or ACADS | -
Beta Oxidation of Long Chain Fatty Acid (No1) | 1.4468e-05 prot_P11310 [extracellular] + pmet_FAOXC2242046m [mitochondria] => acetyl-CoA [mitochondria] + arachidonyl-CoA [mitochondria] + FADH2 [mitochondria] + H+ [mitochondria] + NADH [mitochondria] | several | - | ACADM | -
Beta Oxidation of Long Chain Fatty Acid (arm) | arachidonyl-CoA + 9 CoA + 5 FAD + 9 H2O + 9 NAD+ => pmet_FAOXC204 | mitochondria | - | ACADM or ACADS | -
Beta Oxidation of Long Chain Fatty Acid (No1) | 1.4468e-05 prot_P11310 [extracellular] + pmet_FAOXC204 [mitochondria] => 10 acetyl-CoA [mitochondria] + 5 FADH2 [mitochondria] + 9 H+ [mitochondria] + 9 NADH [mitochondria] | several | - | ACADM | -
Beta Oxidation of Long Chain Fatty Acid (No2) | 6.825e-06 prot_P16219 [extracellular] + pmet_FAOXC204 [mitochondria] => 10 acetyl-CoA [mitochondria] + 5 FADH2 [mitochondria] + 9 H+ [mitochondria] + 9 NADH [mitochondria] | several | - | ACADS | -
Beta Oxidation of Long Chain Fatty Acid (No2) | 6.825e-06 prot_P16219 [extracellular] + pmet_FAOXC2242046m [mitochondria] => acetyl-CoA [mitochondria] + arachidonyl-CoA [mitochondria] + FADH2 [mitochondria] + H+ [mitochondria] + NADH [mitochondria] | several | - | ACADS | -
Beta Oxidation of Long Chain Fatty Acid (arm) | (4Z,7Z,10Z,13Z,16Z)-docosapentaenoyl-CoA + CoA + H2O + NAD+ + O2 => pmet_FAOXC2252053m | mitochondria | - | ACADM or ACADS | -
Beta Oxidation of Long Chain Fatty Acid (No1) | 1.4468e-05 prot_P11310 [extracellular] + pmet_FAOXC2252053m [mitochondria] => (5Z,8Z,11Z,14Z,17Z)-eicosapentaenoyl-CoA [mitochondria] + acetyl-CoA [mitochondria] + H+ [mitochondria] + H2O2 [mitochondria] + NADH [mitochondria] | several | - | ACADM | -
Beta Oxidation of Fatty Acid (arm) | (5Z,8Z,11Z,14Z,17Z)-eicosapentaenoyl-CoA + CoA + H2O + NAD+ => pmet_FAOXC2051843m | mitochondria | - | ACADM or ACADS | -
Beta Oxidation of Fatty Acid (No1) | 1.4468e-05 prot_P11310 [extracellular] + pmet_FAOXC2051843m [mitochondria] => (6Z,9Z,12Z,15Z)-octadecatetraenoyl-CoA [mitochondria] + acetyl-CoA [mitochondria] + H+ [mitochondria] + NADH [mitochondria] | several | - | ACADM | -
Beta Oxidation of Fatty Acid (No2) | 6.825e-06 prot_P16219 [extracellular] + pmet_FAOXC2051843m [mitochondria] => (6Z,9Z,12Z,15Z)-octadecatetraenoyl-CoA [mitochondria] + acetyl-CoA [mitochondria] + H+ [mitochondria] + NADH [mitochondria] | several | - | ACADS | -
Beta Oxidation of Long Chain Fatty Acid (No2) | 6.825e-06 prot_P16219 [extracellular] + pmet_FAOXC2252053m [mitochondria] => (5Z,8Z,11Z,14Z,17Z)-eicosapentaenoyl-CoA [mitochondria] + acetyl-CoA [mitochondria] + H+ [mitochondria] + H2O2 [mitochondria] + NADH [mitochondria] | several | - | ACADS | -
Beta Oxidation of Long Chain Fatty Acid (arm) | (4Z,7Z,10Z,13Z,16Z,19Z)-docosahexaenoyl-CoA + CoA + H2O + NAD+ => pmet_FAOXC226205m | mitochondria | - | ACADM or ACADS | -
Beta Oxidation of Long Chain Fatty Acid (No1) | 1.4468e-05 prot_P11310 [extracellular] + pmet_FAOXC226205m [mitochondria] => (5Z,8Z,11Z,14Z,17Z)-eicosapentaenoyl-CoA [mitochondria] + acetyl-CoA [mitochondria] + H+ [mitochondria] + NADH [mitochondria] | several | - | ACADM | -
Beta Oxidation of Long Chain Fatty Acid (No2) | 6.825e-06 prot_P16219 [extracellular] + pmet_FAOXC226205m [mitochondria] => (5Z,8Z,11Z,14Z,17Z)-eicosapentaenoyl-CoA [mitochondria] + acetyl-CoA [mitochondria] + H+ [mitochondria] + NADH [mitochondria] | several | - | ACADS | -
Beta Oxidation of Long Chain Fatty Acid (No1) | (15Z)-tetracosenoyl-CoA [peroxisome] + 3 CoA [peroxisome] + 3 H2O [peroxisome] + 3 NAD+ [peroxisome] + 3 O2 [peroxisome] + 1.4172e-06 prot_Q15067 [extracellular] + 1.4172e-06 prot_P09110 [extracellular] + 1.4172e-06 prot_P51659 [extracellular] => 3 acetyl-CoA [peroxisome] + 3 H+ [peroxisome] + 3 H2O2 [peroxisome] + 3 NADH [peroxisome] + oleoyl-CoA [peroxisome] | several | - | ACAA1 and HSD17B4 and ACOX1 | -
Beta Oxidation of Long Chain Fatty Acid (No1) | (9Z,12Z,15Z,18Z)-tetracosatetraenoyl-CoA [peroxisome] + CoA [peroxisome] + H2O [peroxisome] + NAD+ [peroxisome] + O2 [peroxisome] + 1.4172e-06 prot_Q15067 [extracellular] + 1.4172e-06 prot_P09110 [extracellular] + 1.4172e-06 prot_P51659 [extracellular] => acetyl-CoA [peroxisome] + H+ [peroxisome] + H2O2 [peroxisome] + NADH [peroxisome] + (7Z,10Z,13Z,16Z)-docosatetraenoyl-CoA [peroxisome] | several | - | ACAA1 and HSD17B4 and ACOX1 | -
Beta Oxidation of Long Chain Fatty Acid (No1) | (9Z,12Z,15Z,18Z,21Z)-tetracosapentaenoyl-CoA [peroxisome] + CoA [peroxisome] + H2O [peroxisome] + NAD+ [peroxisome] + O2 [peroxisome] + 1.4172e-06 prot_Q15067 [extracellular] + 1.4172e-06 prot_P09110 [extracellular] + 1.4172e-06 prot_P51659 [extracellular] => acetyl-CoA [peroxisome] + H+ [peroxisome] + H2O2 [peroxisome] + NADH [peroxisome] + (7Z,10Z,13Z,16Z,19Z)-docosapentaenoyl-CoA [peroxisome] | several | - | ACAA1 and HSD17B4 and ACOX1 | -
Beta Oxidation of Long Chain Fatty Acid (No1) | (6Z,9Z,12Z,15Z,18Z)-tetracosapentaenoyl-CoA [peroxisome] + CoA [peroxisome] + H2O [peroxisome] + NAD+ [peroxisome] + O2 [peroxisome] + 1.4172e-06 prot_Q15067 [extracellular] + 1.4172e-06 prot_P09110 [extracellular] + 1.4172e-06 prot_P51659 [extracellular] => (4Z,7Z,10Z,13Z,16Z)-docosapentaenoyl-CoA [peroxisome] + acetyl-CoA [peroxisome] + H+ [peroxisome] + H2O2 [peroxisome] + NADH [peroxisome] | several | - | ACAA1 and HSD17B4 and ACOX1 | -
Beta Oxidation of Long Chain Fatty Acid (No1) | (4Z,7Z,10Z,13Z,16Z)-docosapentaenoyl-CoA [peroxisome] + CoA [peroxisome] + H2O [peroxisome] + NAD+ [peroxisome] + O2 [peroxisome] + 1.4172e-06 prot_Q15067 [extracellular] + 1.4172e-06 prot_P09110 [extracellular] + 1.4172e-06 prot_P51659 [extracellular] => acetyl-CoA [peroxisome] + H+ [peroxisome] + H2O2 [peroxisome] + NADH [peroxisome] + (5Z,8Z,11Z,14Z,17Z)-eicosapentaenoyl-CoA [peroxisome] | several | - | ACAA1 and HSD17B4 and ACOX1 | -
Beta Oxidation of Long Chain Fatty Acid (No1) | CoA [peroxisome] + H2O [peroxisome] + NAD+ [peroxisome] + (5Z,8Z,11Z,14Z,17Z)-eicosapentaenoyl-CoA [peroxisome] + 1.4172e-06 prot_Q15067 [extracellular] + 1.4172e-06 prot_P09110 [extracellular] + 1.4172e-06 prot_P51659 [extracellular] => acetyl-CoA [peroxisome] + H+ [peroxisome] + NADH [peroxisome] + (6Z,9Z,12Z,15Z)-octadecatetraenoyl-CoA [peroxisome] | several | - | ACAA1 and HSD17B4 and ACOX1 | -
Beta Oxidation of Long Chain Fatty Acid (No1) | 5 CoA [peroxisome] + 5 H2O [peroxisome] + 5 NAD+ [peroxisome] + O2 [peroxisome] + (6Z,9Z,12Z,15Z)-octadecatetraenoyl-CoA [peroxisome] + 1.4172e-06 prot_Q15067 [extracellular] + 1.4172e-06 prot_P09110 [extracellular] + 1.4172e-06 prot_P51659 [extracellular] => 5 acetyl-CoA [peroxisome] + 5 H+ [peroxisome] + H2O2 [peroxisome] + 5 NADH [peroxisome] + octanoyl-CoA [peroxisome] | several | - | ACAA1 and HSD17B4 and ACOX1 | -
Fatty Acid Beta Oxidation (C18:4->C16:4), Peroxisomal (No1) | CoA [peroxisome] + H2O [peroxisome] + NAD+ [peroxisome] + O2 [peroxisome] + (6Z,9Z,12Z,15Z)-octadecatetraenoyl-CoA [peroxisome] + 1.5288e-07 prot_Q08426 [extracellular] + 1.5288e-07 prot_Q15067 [extracellular] + 1.5288e-07 prot_P09110 [extracellular] + 1.5288e-07 prot_P51659 [extracellular] => acetyl-CoA [peroxisome] + H+ [peroxisome] + H2O2 [peroxisome] + NADH [peroxisome] + 4,7,10,13-Hexadecatetraenoyl Coenzyme A [peroxisome] | several | - | ACAA1 and EHHADH and HSD17B4 and ACOX1 | -
Fatty Acid Beta Oxidation (C16:4->C16:5), Peroxisomal (No1) | O2 [peroxisome] + 4,7,10,13-Hexadecatetraenoyl Coenzyme A [peroxisome] + 12.8601 prot_Q15067 [extracellular] => H2O2 [peroxisome] + 2,4,7,10,13-Hexadecapentaenoyl Coenzyme A [peroxisome] | several | - | ACOX1 | -
Fatty Acid Beta Oxidation (C16:5->C16:4), Peroxisomal (No1) | H+ [peroxisome] + NADPH [peroxisome] + 2,4,7,10,13-Hexadecapentaenoyl Coenzyme A [peroxisome] + 2.924e-05 prot_Q9NUI1 [extracellular] => NADP+ [peroxisome] + 3,7,10,13-Hexadecatetraenoyl Coenzyme A [peroxisome] | several | - | DECR2 | -
Isomerization (C16:4), Peroxisomal (No1) | 3,7,10,13-Hexadecatetraenoyl Coenzyme A [peroxisome] + 1.0175e-05 prot_O75521 [extracellular] => 2,7,10,13-Hexadecatetraenoyl Coenzyme A [peroxisome] | several | - | ECI2 | -
Fatty Acid Beta Oxidation (C16:4->C14:3), Peroxisomal (No1) | CoA [peroxisome] + H2O [peroxisome] + NAD+ [peroxisome] + 2,7,10,13-Hexadecatetraenoyl Coenzyme A [peroxisome] + 1.5288e-07 prot_Q08426 [extracellular] + 1.5288e-07 prot_P09110 [extracellular] + 1.5288e-07 prot_P51659 [extracellular] => acetyl-CoA [peroxisome] + H+ [peroxisome] + NADH [peroxisome] + 5,8,11-Tetradecatrienoyl Coenzyme A [peroxisome] | several | - | ACAA1 and EHHADH and HSD17B4 | -
Fatty Acid Beta Oxidation (C14:3->C12:3), Peroxisomal (No1) | CoA [peroxisome] + H2O [peroxisome] + NAD+ [peroxisome] + O2 [peroxisome] + 5,8,11-Tetradecatrienoyl Coenzyme A [peroxisome] + 1.5288e-07 prot_Q08426 [extracellular] + 1.5288e-07 prot_Q15067 [extracellular] + 1.5288e-07 prot_P09110 [extracellular] + 1.5288e-07 prot_P51659 [extracellular] => acetyl-CoA [peroxisome] + H+ [peroxisome] + H2O2 [peroxisome] + NADH [peroxisome] + 3,6,9-Dodecatrienoyl Coenzyme A [peroxisome] | several | - | ACAA1 and EHHADH and HSD17B4 and ACOX1 | -
Isomerization (C12:3), Peroxisomal (No1) | 3,6,9-Dodecatrienoyl Coenzyme A [peroxisome] + 1.0175e-05 prot_O75521 [extracellular] => 2,6,9-Dodecatrienoyl Coenzyme A [peroxisome] | several | - | ECI2 | -
Fatty Acid Beta Oxidation (C12:3->C10:2), Peroxisomal (No1) | CoA [peroxisome] + H2O [peroxisome] + NAD+ [peroxisome] + 2,6,9-Dodecatrienoyl Coenzyme A [peroxisome] + 1.5288e-07 prot_Q08426 [extracellular] + 1.5288e-07 prot_P09110 [extracellular] + 1.5288e-07 prot_P51659 [extracellular] => acetyl-CoA [peroxisome] + H+ [peroxisome] + NADH [peroxisome] + 4,7-Decadienoyl Coenzyme A [peroxisome] | several | - | ACAA1 and EHHADH and HSD17B4 | -
Fatty Acid Beta Oxidation (C10:2->C10:3), Peroxisomal (No1) | O2 [peroxisome] + 4,7-Decadienoyl Coenzyme A [peroxisome] + 12.8601 prot_Q15067 [extracellular] => H2O2 [peroxisome] + 2,4,7-Decatrienoyl Coenzyme A [peroxisome] | several | - | ACOX1 | -
Fatty Acid Beta Oxidation (C10:3->C10:2), Peroxisomal (No1) | H+ [peroxisome] + NADPH [peroxisome] + 2,4,7-Decatrienoyl Coenzyme A [peroxisome] + 2.924e-05 prot_Q9NUI1 [extracellular] => NADP+ [peroxisome] + 3,7-Decadienoyl Coenzyme A [peroxisome] | several | - | DECR2 | -
Isomerization (C10:2), Peroxisomal (No1) | 3,7-Decadienoyl Coenzyme A [peroxisome] + 1.0175e-05 prot_O75521 [extracellular] => 2,7-Decadienoyl Coenzyme A [peroxisome] | several | - | ECI2 | -
Fatty Acid Beta Oxidation (C10:2->C8:1), Peroxisomal (No1) | CoA [peroxisome] + H2O [peroxisome] + NAD+ [peroxisome] + 2,7-Decadienoyl Coenzyme A [peroxisome] + 1.5288e-07 prot_Q08426 [extracellular] + 1.5288e-07 prot_P09110 [extracellular] + 1.5288e-07 prot_P51659 [extracellular] => acetyl-CoA [peroxisome] + H+ [peroxisome] + NADH [peroxisome] + 5-Octenoyl Coenzyme A [peroxisome] | several | - | ACAA1 and EHHADH and HSD17B4 | -
Fatty Acid Beta Oxidation (C8:1->C6:1), Peroxisomal (No1) | CoA [peroxisome] + H2O [peroxisome] + NAD+ [peroxisome] + O2 [peroxisome] + 5-Octenoyl Coenzyme A [peroxisome] + 1.5288e-07 prot_Q08426 [extracellular] + 1.5288e-07 prot_Q15067 [extracellular] + 1.5288e-07 prot_P09110 [extracellular] + 1.5288e-07 prot_P51659 [extracellular] => acetyl-CoA [peroxisome] + H+ [peroxisome] + H2O2 [peroxisome] + NADH [peroxisome] + 3-Hexenoyl Coenzyme A [peroxisome] | several | - | ACAA1 and EHHADH and HSD17B4 and ACOX1 | -
Isomerization (C6:1), Peroxisomal (No1) | 3-Hexenoyl Coenzyme A [peroxisome] + 1.0175e-05 prot_O75521 [extracellular] => (2E)-hexenoyl-CoA [peroxisome] | several | - | ECI2 | -
Fatty Acid Beta Oxidation (C22:5->C22:6), Peroxisomal (No1) | (4Z,7Z,10Z,13Z,16Z)-docosapentaenoyl-CoA [peroxisome] + O2 [peroxisome] + 12.8601 prot_Q15067 [extracellular] => H2O2 [peroxisome] + 2,4,7,10,13,16-Docosahexenoyl Coenzyme A [peroxisome] | several | - | ACOX1 | -
Fatty Acid Beta Oxidation (C22:6->C22:5), Peroxisomal (No1) | H+ [peroxisome] + NADPH [peroxisome] + 2,4,7,10,13,16-Docosahexenoyl Coenzyme A [peroxisome] + 2.924e-05 prot_Q9NUI1 [extracellular] => NADP+ [peroxisome] + 3,7,10,13,16-Docosapentenoyl Coenzyme A [peroxisome] | several | - | DECR2 | -
Isomerization (C22:5), Peroxisomal (No1) | 3,7,10,13,16-Docosapentenoyl Coenzyme A [peroxisome] + 1.0175e-05 prot_O75521 [extracellular] => 2,7,10,13,16-Docosapentenoyl Coenzyme A [peroxisome] | several | - | ECI2 | -
Fatty Acid Beta Oxidation (C22:5->C20:4), Peroxisomal (No1) | CoA [peroxisome] + H2O [peroxisome] + NAD+ [peroxisome] + 2,7,10,13,16-Docosapentenoyl Coenzyme A [peroxisome] + 1.5288e-07 prot_Q08426 [extracellular] + 1.5288e-07 prot_P09110 [extracellular] + 1.5288e-07 prot_P51659 [extracellular] => acetyl-CoA [peroxisome] + H+ [peroxisome] + NADH [peroxisome] + 5,8,11,14-Eicosatetraenoyl Coenzyme A [peroxisome] | several | - | ACAA1 and EHHADH and HSD17B4 | -
Fatty Acid Beta Oxidation (C20:4->C20:5), Peroxisomal (No1) | O2 [peroxisome] + 5,8,11,14-Eicosatetraenoyl Coenzyme A [peroxisome] + 12.8601 prot_Q15067 [extracellular] => H2O2 [peroxisome] + 2,5,8,11,14-Eicosapentaenoyl Coenzyme A [peroxisome] | several | - | ACOX1 | -
Fatty Acid Beta Oxidation (C20:5->C18:4), Peroxisomal (No1) | CoA [peroxisome] + H2O [peroxisome] + NAD+ [peroxisome] + 2,5,8,11,14-Eicosapentaenoyl Coenzyme A [peroxisome] + 1.5288e-07 prot_Q08426 [extracellular] + 1.5288e-07 prot_P09110 [extracellular] + 1.5288e-07 prot_P51659 [extracellular] => acetyl-CoA [peroxisome] + H+ [peroxisome] + NADH [peroxisome] + 3,6,9,12-Octadecatetraenoyl Coenzyme A [peroxisome] | several | - | ACAA1 and EHHADH and HSD17B4 | -
Isomerization (C18:4), Peroxisomal (No1) | 3,6,9,12-Octadecatetraenoyl Coenzyme A [peroxisome] + 1.0175e-05 prot_O75521 [extracellular] => 2,6,9,12-Octadecatetraenoyl Coenzyme A [peroxisome] | several | - | ECI2 | -
Fatty Acid Beta Oxidation (C18:4->C16:3), Peroxisomal (No1) | CoA [peroxisome] + H2O [peroxisome] + NAD+ [peroxisome] + 2,6,9,12-Octadecatetraenoyl Coenzyme A [peroxisome] + 1.5288e-07 prot_Q08426 [extracellular] + 1.5288e-07 prot_P09110 [extracellular] + 1.5288e-07 prot_P51659 [extracellular] => acetyl-CoA [peroxisome] + H+ [peroxisome] + NADH [peroxisome] + 4,7,10-Hexadecatrienoyl Coenzyme A [peroxisome] | several | - | ACAA1 and EHHADH and HSD17B4 | -
Fatty Acid Beta Oxidation (C16:3->C16:4), Peroxisomal (No1) | O2 [peroxisome] + 4,7,10-Hexadecatrienoyl Coenzyme A [peroxisome] + 12.8601 prot_Q15067 [extracellular] => H2O2 [peroxisome] + 2,4,7,10-Hexadecatetraenoyl Coenzyme A [peroxisome] | several | - | ACOX1 | -

Subsystem: Fatty acid oxidation